Cardiolipin Biosynthesis CL(16:0/18:1(11Z)/18:3(9Z,12Z,15Z)/20:4(5Z,8Z,11Z,14Z)) (SMP0098534, PW099557)

Organism: Drosophila melanogaster
Category: Metabolic

Description:
Cardiolipin (CL) is an important component of the inner mitochondrial membrane where it constitutes about 20% of the total lipid composition. It is essential for the optimal function of numerous enzymes that are involved in mitochondrial energy metabolism (Wikipedia). Cardiolipin biosynthesis occurs mainly in the mitochondria, but there also exists an alternative synthesis route for CDP-diacylglycerol that takes place in the endoplasmic reticulum. This second route may supplement this pathway. All membrane-localized enzymes are coloured dark green in the image. First, dihydroxyacetone phosphate (or glycerone phosphate) from glycolysis is used by the cytosolic enzyme glycerol-3-phosphate dehydrogenase [NAD(+)] to synthesize sn-glycerol 3-phosphate. Second, the mitochondrial outer membrane enzyme glycerol-3-phosphate acyltransferase esterifies an acyl-group to the sn-1 position of sn-glycerol 3-phosphate to form 1-acyl-sn-glycerol 3-phosphate (lysophosphatidic acid or LPA). Third, the enzyme 1-acyl-sn-glycerol-3-phosphate acyltransferase converts LPA into phosphatidic acid (PA or 1,2-diacyl-sn-glycerol 3-phosphate) by esterifying an acyl-group to the sn-2 position of the glycerol backbone. PA is then transferred to the inner mitochondrial membrane to continue cardiolipin synthesis. Fourth, magnesium-dependent phosphatidate cytidylyltransferase catalyzes the conversion of PA into CDP-diacylglycerol. Fifth, CDP-diacylglycerol--glycerol-3-phosphate 3-phosphatidyltransferase synthesizes phosphatidylglycerophosphate (PGP). Sixth, phosphatidylglycerophosphatase and protein-tyrosine phosphatase dephosphorylates PGP to form phosphatidylglycerol (PG). Last, cardiolipin synthase catalyzes the synthesis of cardiolipin by transferring a phosphatidyl group from a second CDP-diacylglycerol to PG. It requires a divalent metal cation cofactor.

Proteins:
Phosphatidate cytidylyltransferase (CdsA-RA, B6IDT4); BcDNA.GH07066 (mino, Q9Y137); 1-acyl-sn-glycerol-3-phosphate acyltransferase (Agpat1, Q9VYJ4); Glycerol-3-phosphate dehydrogenase [NAD(+)], cytoplasmic (Gpdh, Q9VML0); CDP-diacylglycerol--glycerol-3-phosphate 3-phosphatidyltransferase (PL D, Q9VE36); Phosphatidylglycerophosphatase and protein-tyrosine phosphatase 1 (PTPMT1, Q9VCI6); Probable cardiolipin synthase (CMP-forming) (CLS, Q9VBN4)

Metabolites:
CDP-DG(16:0/18:1(11Z)); CDP-DG(18:3(9Z,12Z,15Z)/20:4(5Z,8Z,11Z,14Z)); CL(16:0/18:1(11Z)/18:3(9Z,12Z,15Z)/20:4(5Z,8Z,11Z,14Z)); Coenzyme A; Cytidine monophosphate; Cytidine triphosphate; Dihydroxyacetone phosphate; Glycerol 3-phosphate; Hydrogen Ion; LPA(16:0/0:0); NAD; NADH; PA(16:0/18:1(11Z)); PG(16:0/18:1(11Z)); PGP(16:0/18:1(11Z)); Palmityl-CoA; Phosphate; Pyrophosphate; Water; cis-Vaccenoyl-CoA

Reactions:
1. NADH + Dihydroxyacetone phosphate + Hydrogen Ion => NAD + Glycerol 3-phosphate; catalysed by Glycerol-3-phosphate dehydrogenase [NAD(+)], cytoplasmic (Gpdh)
2. Palmityl-CoA + Glycerol 3-phosphate => Coenzyme A + LPA(16:0/0:0); catalysed by BcDNA.GH07066 (mino)
3. LPA(16:0/0:0) + cis-Vaccenoyl-CoA => Coenzyme A + PA(16:0/18:1(11Z)); catalysed by 1-acyl-sn-glycerol-3-phosphate acyltransferase (Agpat1)
4. Transport: PA(16:0/18:1(11Z)) [Mitochondrial Outer Membrane] => PA(16:0/18:1(11Z)) [Mitochondrial Inner Membrane]
5. Cytidine triphosphate + PA(16:0/18:1(11Z)) => CDP-DG(16:0/18:1(11Z)) + Pyrophosphate; catalysed by Phosphatidate cytidylyltransferase (CdsA-RA); EC 2.7.7.41
6. CDP-DG(16:0/18:1(11Z)) + Glycerol 3-phosphate => Cytidine monophosphate + PGP(16:0/18:1(11Z)); catalysed by CDP-diacylglycerol--glycerol-3-phosphate 3-phosphatidyltransferase (PL D); EC 2.7.8.5
7. Water + PGP(16:0/18:1(11Z)) => PG(16:0/18:1(11Z)) + Phosphate; catalysed by Phosphatidylglycerophosphatase and protein-tyrosine phosphatase 1 (PTPMT1)
8. CDP-DG(18:3(9Z,12Z,15Z)/20:4(5Z,8Z,11Z,14Z)) + PG(16:0/18:1(11Z)) => Cytidine monophosphate + CL(16:0/18:1(11Z)/18:3(9Z,12Z,15Z)/20:4(5Z,8Z,11Z,14Z)); catalysed by Probable cardiolipin synthase (CMP-forming) (CLS)

Linked pathways:
Glycolysis via Dihydroxyacetone phosphate